One subsystem of SRR9222212.asm1 (Gibbons-Lab/2021_microbiome_course_data), a genome-scale metabolic model of an organism or community that the file does not name: 6 reactions and 1 gene.
The model file names no subsystems; reactions are grouped by the subsystem or pathway that their identifiers have in BiGG, VMH, KEGG or MetaCyc, so a group may be only a fragment of its pathway.

1. Acetamide transport, extracellular
   Acetamide [extracellular space] → Acetamide [cytosol]

2. Release of biotin across the basolatral membrane
   Biotin [cytosol] ⇌ Biotin [extracellular space]
   Genes: k141_14_32

3. DHPt
   4,5-dihydroxy-2,3-pentanedione [cytosol] → 4,5-dihydroxy-2,3-pentanedione [extracellular space]

4. IBTOLt
   Isobutanol [cytosol] → Isobutanol [extracellular space]

5. Transport of (R)-Pantothenate
   (R)-Pantothenate [extracellular space] ⇌ (R)-Pantothenate [cytosol]

6. Thiamine transprot (passive - red blood cell)
   Thiamin [extracellular space] ⇌ Thiamin [cytosol]

Subsystem: Transport of unknown mechanism